Transport, extracellular in an organism or community that the file does not name (part 4 of 7)
Subsystem of HepG2 (SysBioChalmers/EnzymeConstrained_humanModels), a genome-scale metabolic model of an organism or community that the file does not name. It holds 1592 reactions and 325 genes.

- isoleucine [cytosol] + methionine [extracellular] <-> isoleucine [extracellular] + methionine [cytosol]. HMR_5522, encoded by SLC7A5.
- isoleucine [cytosol] + tryptophan [extracellular] <-> isoleucine [extracellular] + tryptophan [cytosol]. HMR_5532, encoded by SLC7A5 or ABCA1.
- isoleucine [cytosol] + phenylalanine [extracellular] <-> isoleucine [extracellular] + phenylalanine [cytosol]. HMR_5541, encoded by SLC7A5 or ABCA1.
- isoleucine [cytosol] + tyrosine [extracellular] <-> isoleucine [extracellular] + tyrosine [cytosol]. HMR_5549, encoded by SLC7A5.
- isoleucine [cytosol] + leucine [extracellular] <-> isoleucine [extracellular] + leucine [cytosol]. HMR_5562, encoded by SLC7A5.
- isoleucine [cytosol] + proline [extracellular] <-> isoleucine [extracellular] + proline [cytosol]. HMR_5567, encoded by SLC7A5.
- isoleucine [cytosol] + valine [extracellular] <-> isoleucine [extracellular] + valine [cytosol]. HMR_5574, encoded by SLC7A5.
- isoleucine [cytosol] + threonine [extracellular] <-> isoleucine [extracellular] + threonine [cytosol]. HMR_5576, encoded by SLC7A5.
- homoserine [cytosol] + isoleucine [extracellular] <-> homoserine [extracellular] + isoleucine [cytosol]. HMR_5577, encoded by SLC7A5.
- homoserine [cytosol] <-> homoserine [extracellular]. HMR_5441, no gene assigned.
- homoserine [cytosol] + serine [extracellular] <-> homoserine [extracellular] + serine [cytosol]. HMR_5510, encoded by SLC7A5.
- homoserine [cytosol] + methionine [extracellular] <-> homoserine [extracellular] + methionine [cytosol]. HMR_5521, encoded by SLC7A5.
- homoserine [cytosol] + tryptophan [extracellular] <-> homoserine [extracellular] + tryptophan [cytosol]. HMR_5531, encoded by SLC7A5 or ABCA1.
- homoserine [cytosol] + phenylalanine [extracellular] <-> homoserine [extracellular] + phenylalanine [cytosol]. HMR_5540, encoded by SLC7A5 or ABCA1.
- homoserine [cytosol] + tyrosine [extracellular] <-> homoserine [extracellular] + tyrosine [cytosol]. HMR_5548, encoded by SLC7A5.
- homoserine [cytosol] + leucine [extracellular] <-> homoserine [extracellular] + leucine [cytosol]. HMR_5561, encoded by SLC7A5.
- homoserine [cytosol] + proline [extracellular] <-> homoserine [extracellular] + proline [cytosol]. HMR_5566, encoded by SLC7A5.
- homoserine [cytosol] + valine [extracellular] <-> homoserine [extracellular] + valine [cytosol]. HMR_5573, encoded by SLC7A5.
- homoserine [cytosol] + threonine [extracellular] <-> homoserine [extracellular] + threonine [cytosol]. HMR_5575, encoded by SLC7A5.
- homoserine [extracellular] + Na+ [extracellular] + serine [cytosol] -> homoserine [cytosol] + Na+ [cytosol] + serine [extracellular]. HMR_5800, encoded by SLC7A6.
- homoserine [cytosol] + Na+ [extracellular] + serine [extracellular] -> homoserine [extracellular] + Na+ [cytosol] + serine [cytosol]. HMR_5645, encoded by SLC7A6 or SLC7A5.
- homoserine [extracellular] + methionine [cytosol] + Na+ [extracellular] -> homoserine [cytosol] + methionine [extracellular] + Na+ [cytosol]. HMR_5801, encoded by SLC7A6.
- homoserine [cytosol] + methionine [extracellular] + Na+ [extracellular] -> homoserine [extracellular] + methionine [cytosol] + Na+ [cytosol]. HMR_5660, encoded by SLC7A6 or SLC7A5.
- homoserine [extracellular] + Na+ [extracellular] + tryptophan [cytosol] -> homoserine [cytosol] + Na+ [cytosol] + tryptophan [extracellular]. HMR_5802, encoded by SLC7A6.
- homoserine [cytosol] + Na+ [extracellular] + tryptophan [extracellular] -> homoserine [extracellular] + Na+ [cytosol] + tryptophan [cytosol]. HMR_5675, encoded by SLC7A6 or SLC7A5.
- homoserine [extracellular] + Na+ [extracellular] + phenylalanine [cytosol] -> homoserine [cytosol] + Na+ [cytosol] + phenylalanine [extracellular]. HMR_5803, encoded by SLC7A6.
- homoserine [cytosol] + Na+ [extracellular] + phenylalanine [extracellular] -> homoserine [extracellular] + Na+ [cytosol] + phenylalanine [cytosol]. HMR_5690, encoded by SLC7A6.
- homoserine [extracellular] + Na+ [extracellular] + tyrosine [cytosol] -> homoserine [cytosol] + Na+ [cytosol] + tyrosine [extracellular]. HMR_5804, encoded by SLC7A6.
- homoserine [cytosol] + Na+ [extracellular] + tyrosine [extracellular] -> homoserine [extracellular] + Na+ [cytosol] + tyrosine [cytosol]. HMR_5705, encoded by SLC7A6.
- homoserine [extracellular] + leucine [cytosol] + Na+ [extracellular] -> homoserine [cytosol] + leucine [extracellular] + Na+ [cytosol]. HMR_5806, encoded by SLC7A6.
- homoserine [cytosol] + leucine [extracellular] + Na+ [extracellular] -> homoserine [extracellular] + leucine [cytosol] + Na+ [cytosol]. HMR_5735, encoded by SLC7A6.
- homoserine [extracellular] + Na+ [extracellular] + proline [cytosol] -> homoserine [cytosol] + Na+ [cytosol] + proline [extracellular]. HMR_5807, encoded by SLC7A6.
- homoserine [cytosol] + Na+ [extracellular] + proline [extracellular] -> homoserine [extracellular] + Na+ [cytosol] + proline [cytosol]. HMR_5750, encoded by SLC7A6.
- homoserine [extracellular] + Na+ [extracellular] + valine [cytosol] -> homoserine [cytosol] + Na+ [cytosol] + valine [extracellular]. HMR_5809, encoded by SLC7A6.
- homoserine [cytosol] + Na+ [extracellular] + valine [extracellular] -> homoserine [extracellular] + Na+ [cytosol] + valine [cytosol]. HMR_5780, encoded by SLC7A6.
- homoserine [extracellular] + Na+ [extracellular] + threonine [cytosol] -> homoserine [cytosol] + Na+ [cytosol] + threonine [extracellular]. HMR_5810, encoded by SLC7A6.
- homoserine [cytosol] + Na+ [extracellular] + threonine [extracellular] -> homoserine [extracellular] + Na+ [cytosol] + threonine [cytosol]. HMR_5795, encoded by SLC7A6.
- homoserine [extracellular] + isoleucine [cytosol] + Na+ [extracellular] -> homoserine [cytosol] + isoleucine [extracellular] + Na+ [cytosol]. HMR_5811, encoded by SLC7A6.
- homoserine [cytosol] + isoleucine [extracellular] + Na+ [extracellular] -> homoserine [extracellular] + isoleucine [cytosol] + Na+ [cytosol]. HMR_5826, encoded by SLC7A6.
- homoserine [extracellular] + lysine [cytosol] + Na+ [extracellular] -> homoserine [cytosol] + lysine [extracellular] + Na+ [cytosol]. HMR_5897, encoded by SLC7A6.
- homoserine [cytosol] + lysine [extracellular] -> homoserine [extracellular] + lysine [cytosol]. HMR_5921, encoded by SLC7A9 or SLC7A6 or SLC3A1.
- homoserine [extracellular] + Na+ [extracellular] + ornithine [cytosol] -> homoserine [cytosol] + Na+ [cytosol] + ornithine [extracellular]. HMR_5899, encoded by SLC7A6.
- homoserine [cytosol] + ornithine [extracellular] -> homoserine [extracellular] + ornithine [cytosol]. HMR_5953, encoded by SLC7A9 or SLC7A6 or SLC3A1.
- homoserine [extracellular] + Na+ [extracellular] -> homoserine [cytosol] + Na+ [cytosol]. HMR_6379, encoded by SLC7A2 or SLC7A1 or SLC7A3.
- H+ [cytosol] + homoserine [extracellular] + Na+ [extracellular] -> H+ [extracellular] + homoserine [cytosol] + Na+ [cytosol]. HMR_6383, encoded by SLC7A2 or SLC7A1 or SLC7A3.
- lysine [cytosol] + ornithine [extracellular] <-> lysine [extracellular] + ornithine [cytosol]. HMR_5579, encoded by SLC7A6 or SLC7A5.
- lysine [extracellular] -> lysine [cytosol]. HMR_5071, encoded by SLC7A2 or SLC38A4 or SLC7A1 or SLC7A3.
- lysine [cytosol] + Na+ [extracellular] + serine [extracellular] -> lysine [extracellular] + Na+ [cytosol] + serine [cytosol]. HMR_5842, encoded by SLC7A6 or SLC3A1 or SLC7A7.
- lysine [extracellular] + serine [cytosol] -> lysine [cytosol] + serine [extracellular]. HMR_5910, encoded by SLC7A9 or SLC7A6 or SLC3A1.
- lysine [cytosol] + methionine [extracellular] + Na+ [extracellular] -> lysine [extracellular] + methionine [cytosol] + Na+ [cytosol]. HMR_5847, encoded by SLC7A6.
- lysine [extracellular] + methionine [cytosol] -> lysine [cytosol] + methionine [extracellular]. HMR_5911, encoded by SLC7A9 or SLC7A6 or SLC3A1.
- lysine [cytosol] + Na+ [extracellular] + tryptophan [extracellular] -> lysine [extracellular] + Na+ [cytosol] + tryptophan [cytosol]. HMR_5852, encoded by SLC7A6.
- lysine [extracellular] + tryptophan [cytosol] -> lysine [cytosol] + tryptophan [extracellular]. HMR_5912, encoded by SLC7A9 or SLC7A6 or SLC3A1.
- lysine [cytosol] + Na+ [extracellular] + phenylalanine [extracellular] -> lysine [extracellular] + Na+ [cytosol] + phenylalanine [cytosol]. HMR_5857, encoded by SLC7A6.
- lysine [extracellular] + phenylalanine [cytosol] -> lysine [cytosol] + phenylalanine [extracellular]. HMR_5913, encoded by SLC7A9 or SLC7A6 or SLC3A1.
- lysine [cytosol] + Na+ [extracellular] + tyrosine [extracellular] -> lysine [extracellular] + Na+ [cytosol] + tyrosine [cytosol]. HMR_5862, encoded by SLC7A6.
- lysine [extracellular] + tyrosine [cytosol] -> lysine [cytosol] + tyrosine [extracellular]. HMR_5914, encoded by SLC7A9 or SLC7A6 or SLC3A1.
- leucine [extracellular] + lysine [cytosol] + Na+ [extracellular] -> leucine [cytosol] + lysine [extracellular] + Na+ [cytosol]. HMR_5872, encoded by SLC7A6.
- leucine [cytosol] <-> leucine [extracellular]. HMR_5085, encoded by SLC7A2 or SLC7A8 or SLC7A5 or SLC36A1 or SLC7A1 or SLC43A1 or SLC7A7 or SLC7A3 or SLC43A2 or SLC3A2.
- leucine [extracellular] + Na+ [extracellular] -> leucine [cytosol] + Na+ [cytosol]. HMR_5315, encoded by SLC7A2 or SLC6A15 or ENSG00000087916 or SLC38A1 or SLC38A2 or SLC38A4 or SLC7A1 or SLC7A3 or SLC3A2 or SLC6A19.
- leucine [cytosol] + serine [extracellular] <-> leucine [extracellular] + serine [cytosol]. HMR_5505, encoded by SLC7A5.
- leucine [cytosol] + methionine [extracellular] <-> leucine [extracellular] + methionine [cytosol]. HMR_5516, encoded by SLC7A5 or SLC3A2.
- leucine [cytosol] + tryptophan [extracellular] <-> leucine [extracellular] + tryptophan [cytosol]. HMR_5526, encoded by SLC7A5.
- leucine [cytosol] + phenylalanine [extracellular] <-> leucine [extracellular] + phenylalanine [cytosol]. HMR_5535, encoded by SLC7A5 or ABCA1.
- leucine [cytosol] + tyrosine [extracellular] <-> leucine [extracellular] + tyrosine [cytosol]. HMR_5543, encoded by SLC7A5.
- leucine [cytosol] + proline [extracellular] <-> leucine [extracellular] + proline [cytosol]. HMR_5557, encoded by SLC7A5.
- leucine [cytosol] + valine [extracellular] <-> leucine [extracellular] + valine [cytosol]. HMR_5559, encoded by SLC7A5.
- leucine [cytosol] + threonine [extracellular] <-> leucine [extracellular] + threonine [cytosol]. HMR_5560, encoded by SLC7A5.
- leucine [extracellular] + Na+ [extracellular] + serine [cytosol] -> leucine [cytosol] + Na+ [cytosol] + serine [extracellular]. HMR_5725, encoded by SLC7A6.
- leucine [cytosol] + Na+ [extracellular] + serine [extracellular] -> leucine [extracellular] + Na+ [cytosol] + serine [cytosol]. HMR_5640, encoded by SLC7A6 or SLC7A5.
- leucine [extracellular] + methionine [cytosol] + Na+ [extracellular] -> leucine [cytosol] + methionine [extracellular] + Na+ [cytosol]. HMR_5726, encoded by SLC7A6.
- leucine [cytosol] + methionine [extracellular] + Na+ [extracellular] -> leucine [extracellular] + methionine [cytosol] + Na+ [cytosol]. HMR_5655, encoded by SLC7A6 or SLC7A5.
- leucine [extracellular] + Na+ [extracellular] + tryptophan [cytosol] -> leucine [cytosol] + Na+ [cytosol] + tryptophan [extracellular]. HMR_5727, encoded by SLC7A6.
- leucine [cytosol] + Na+ [extracellular] + tryptophan [extracellular] -> leucine [extracellular] + Na+ [cytosol] + tryptophan [cytosol]. HMR_5670, encoded by SLC7A6 or SLC7A5.
- leucine [extracellular] + Na+ [extracellular] + phenylalanine [cytosol] -> leucine [cytosol] + Na+ [cytosol] + phenylalanine [extracellular]. HMR_5728, encoded by SLC7A6.
- leucine [cytosol] + Na+ [extracellular] + phenylalanine [extracellular] -> leucine [extracellular] + Na+ [cytosol] + phenylalanine [cytosol]. HMR_5685, encoded by SLC7A6.
- leucine [extracellular] + Na+ [extracellular] + tyrosine [cytosol] -> leucine [cytosol] + Na+ [cytosol] + tyrosine [extracellular]. HMR_5729, encoded by SLC7A6.
- leucine [cytosol] + Na+ [extracellular] + tyrosine [extracellular] -> leucine [extracellular] + Na+ [cytosol] + tyrosine [cytosol]. HMR_5700, encoded by SLC7A6.
- leucine [extracellular] + Na+ [extracellular] + proline [cytosol] -> leucine [cytosol] + Na+ [cytosol] + proline [extracellular]. HMR_5731, encoded by SLC7A6.
- leucine [cytosol] + Na+ [extracellular] + proline [extracellular] -> leucine [extracellular] + Na+ [cytosol] + proline [cytosol]. HMR_5746, encoded by SLC7A6.
- leucine [extracellular] + Na+ [extracellular] + valine [cytosol] -> leucine [cytosol] + Na+ [cytosol] + valine [extracellular]. HMR_5733, encoded by SLC7A6.
- leucine [cytosol] + Na+ [extracellular] + valine [extracellular] -> leucine [extracellular] + Na+ [cytosol] + valine [cytosol]. HMR_5776, encoded by SLC7A6.
- leucine [extracellular] + Na+ [extracellular] + threonine [cytosol] -> leucine [cytosol] + Na+ [cytosol] + threonine [extracellular]. HMR_5734, encoded by SLC7A6.
- leucine [cytosol] + Na+ [extracellular] + threonine [extracellular] -> leucine [extracellular] + Na+ [cytosol] + threonine [cytosol]. HMR_5791, encoded by SLC7A6.
- isoleucine [cytosol] + leucine [extracellular] + Na+ [extracellular] -> isoleucine [extracellular] + leucine [cytosol] + Na+ [cytosol]. HMR_5736, encoded by SLC7A6.
- isoleucine [extracellular] + Na+ [extracellular] + serine [cytosol] -> isoleucine [cytosol] + Na+ [cytosol] + serine [extracellular]. HMR_5815, encoded by SLC7A6.
- isoleucine [cytosol] + Na+ [extracellular] + serine [extracellular] -> isoleucine [extracellular] + Na+ [cytosol] + serine [cytosol]. HMR_5646, encoded by SLC7A6 or SLC7A5.
- isoleucine [extracellular] + methionine [cytosol] + Na+ [extracellular] -> isoleucine [cytosol] + methionine [extracellular] + Na+ [cytosol]. HMR_5816, encoded by SLC7A6.
- isoleucine [cytosol] + methionine [extracellular] + Na+ [extracellular] -> isoleucine [extracellular] + methionine [cytosol] + Na+ [cytosol]. HMR_5661, encoded by SLC7A6 or SLC7A5.
- isoleucine [extracellular] + Na+ [extracellular] + tryptophan [cytosol] -> isoleucine [cytosol] + Na+ [cytosol] + tryptophan [extracellular]. HMR_5817, encoded by SLC7A6.
- isoleucine [cytosol] + Na+ [extracellular] + tryptophan [extracellular] -> isoleucine [extracellular] + Na+ [cytosol] + tryptophan [cytosol]. HMR_5676, encoded by SLC7A6 or SLC7A5.
- isoleucine [extracellular] + Na+ [extracellular] + phenylalanine [cytosol] -> isoleucine [cytosol] + Na+ [cytosol] + phenylalanine [extracellular]. HMR_5818, encoded by SLC7A6.
- isoleucine [cytosol] + Na+ [extracellular] + phenylalanine [extracellular] -> isoleucine [extracellular] + Na+ [cytosol] + phenylalanine [cytosol]. HMR_5691, encoded by SLC7A6.
- isoleucine [extracellular] + Na+ [extracellular] + tyrosine [cytosol] -> isoleucine [cytosol] + Na+ [cytosol] + tyrosine [extracellular]. HMR_5819, encoded by SLC7A6.
- isoleucine [cytosol] + Na+ [extracellular] + tyrosine [extracellular] -> isoleucine [extracellular] + Na+ [cytosol] + tyrosine [cytosol]. HMR_5706, encoded by SLC7A6.
- isoleucine [extracellular] + leucine [cytosol] + Na+ [extracellular] -> isoleucine [cytosol] + leucine [extracellular] + Na+ [cytosol]. HMR_5821, encoded by SLC7A6.
- isoleucine [cytosol] + Na+ [extracellular] + proline [extracellular] -> isoleucine [extracellular] + Na+ [cytosol] + proline [cytosol]. HMR_5751, encoded by SLC7A6.
- isoleucine [extracellular] + Na+ [extracellular] + proline [cytosol] -> isoleucine [cytosol] + Na+ [cytosol] + proline [extracellular]. HMR_5822, encoded by SLC7A6.
- isoleucine [cytosol] + Na+ [extracellular] + valine [extracellular] -> isoleucine [extracellular] + Na+ [cytosol] + valine [cytosol]. HMR_5781, encoded by SLC7A6.
- isoleucine [extracellular] + Na+ [extracellular] + valine [cytosol] -> isoleucine [cytosol] + Na+ [cytosol] + valine [extracellular]. HMR_5824, encoded by SLC7A6.
- isoleucine [cytosol] + Na+ [extracellular] + threonine [extracellular] -> isoleucine [extracellular] + Na+ [cytosol] + threonine [cytosol]. HMR_5796, encoded by SLC7A6.
- isoleucine [extracellular] + Na+ [extracellular] + threonine [cytosol] -> isoleucine [cytosol] + Na+ [cytosol] + threonine [extracellular]. HMR_5825, encoded by SLC7A6.
- isoleucine [cytosol] + lysine [extracellular] -> isoleucine [extracellular] + lysine [cytosol]. HMR_5922, encoded by SLC7A9 or SLC7A6 or SLC3A1.
- isoleucine [extracellular] + lysine [cytosol] + Na+ [extracellular] -> isoleucine [cytosol] + lysine [extracellular] + Na+ [cytosol]. HMR_5902, encoded by SLC7A6.
- isoleucine [cytosol] + ornithine [extracellular] -> isoleucine [extracellular] + ornithine [cytosol]. HMR_5954, encoded by SLC7A9 or SLC7A6 or SLC3A1.
- isoleucine [extracellular] + Na+ [extracellular] + ornithine [cytosol] -> isoleucine [cytosol] + Na+ [cytosol] + ornithine [extracellular]. HMR_5904, encoded by SLC7A6.
- ornithine [extracellular] -> ornithine [cytosol]. HMR_5094, encoded by SLC7A2 or SLC38A4 or SLC7A1 or SLC7A3.
- Na+ [extracellular] + ornithine [cytosol] + serine [extracellular] -> Na+ [cytosol] + ornithine [extracellular] + serine [cytosol]. HMR_5844, encoded by SLC7A6.
- ornithine [extracellular] + serine [cytosol] -> ornithine [cytosol] + serine [extracellular]. HMR_5942, encoded by SLC7A9 or SLC7A6 or SLC3A1.
- methionine [extracellular] + Na+ [extracellular] + ornithine [cytosol] -> methionine [cytosol] + Na+ [cytosol] + ornithine [extracellular]. HMR_5849, encoded by SLC7A6.
- methionine [cytosol] -> methionine [extracellular]. HMR_5073, encoded by SLC7A2 or SLC7A8 or SLC7A5 or SLC36A1 or SLC7A1 or SLC43A1 or SLC7A7 or SLC7A3 or SLC43A2 or SLC3A2.
- methionine [extracellular] + Na+ [extracellular] -> methionine [cytosol] + Na+ [cytosol]. HMR_5324, encoded by SLC6A15 or ENSG00000087916 or SLC38A1 or SLC38A2 or SLC38A4 or SLC6A19 or SLC22A5.
- methionine [cytosol] + serine [extracellular] <-> methionine [extracellular] + serine [cytosol]. HMR_5500, encoded by SLC7A5.
- methionine [cytosol] + tryptophan [extracellular] <-> methionine [extracellular] + tryptophan [cytosol]. HMR_5512, encoded by SLC7A5.
- methionine [cytosol] + phenylalanine [extracellular] <-> methionine [extracellular] + phenylalanine [cytosol]. HMR_5513, encoded by SLC7A5.
- methionine [cytosol] + tyrosine [extracellular] <-> methionine [extracellular] + tyrosine [cytosol]. HMR_5514, encoded by SLC7A5.
- methionine [cytosol] + proline [extracellular] <-> methionine [extracellular] + proline [cytosol]. HMR_5517, encoded by SLC7A5.
- methionine [cytosol] + valine [extracellular] <-> methionine [extracellular] + valine [cytosol]. HMR_5519, encoded by SLC7A5.
- methionine [cytosol] + threonine [extracellular] <-> methionine [extracellular] + threonine [cytosol]. HMR_5520, encoded by SLC7A5.
- methionine [extracellular] + Na+ [extracellular] + serine [cytosol] -> methionine [cytosol] + Na+ [cytosol] + serine [extracellular]. HMR_5650, encoded by SLC7A6 or SLC7A5.
- methionine [cytosol] + Na+ [extracellular] + serine [extracellular] -> methionine [extracellular] + Na+ [cytosol] + serine [cytosol]. HMR_5635, encoded by SLC7A6 or SLC7A5.
- methionine [extracellular] + Na+ [extracellular] + tryptophan [cytosol] -> methionine [cytosol] + Na+ [cytosol] + tryptophan [extracellular]. HMR_5651, encoded by SLC7A6 or SLC7A5.
- methionine [cytosol] + Na+ [extracellular] + tryptophan [extracellular] -> methionine [extracellular] + Na+ [cytosol] + tryptophan [cytosol]. HMR_5666, encoded by SLC7A6 or SLC7A5.
- methionine [extracellular] + Na+ [extracellular] + phenylalanine [cytosol] -> methionine [cytosol] + Na+ [cytosol] + phenylalanine [extracellular]. HMR_5652, encoded by SLC7A6 or SLC7A5.
- methionine [cytosol] + Na+ [extracellular] + phenylalanine [extracellular] -> methionine [extracellular] + Na+ [cytosol] + phenylalanine [cytosol]. HMR_5681, encoded by SLC7A6.
- methionine [extracellular] + Na+ [extracellular] + tyrosine [cytosol] -> methionine [cytosol] + Na+ [cytosol] + tyrosine [extracellular]. HMR_5653, encoded by SLC7A6 or SLC7A5.
- methionine [cytosol] + Na+ [extracellular] + tyrosine [extracellular] -> methionine [extracellular] + Na+ [cytosol] + tyrosine [cytosol]. HMR_5696, encoded by SLC7A6.
- methionine [extracellular] + Na+ [extracellular] + proline [cytosol] -> methionine [cytosol] + Na+ [cytosol] + proline [extracellular]. HMR_5656, encoded by SLC7A6 or SLC7A5.
- methionine [cytosol] + Na+ [extracellular] + proline [extracellular] -> methionine [extracellular] + Na+ [cytosol] + proline [cytosol]. HMR_5741, encoded by SLC7A6.
- methionine [extracellular] + Na+ [extracellular] + valine [cytosol] -> methionine [cytosol] + Na+ [cytosol] + valine [extracellular]. HMR_5658, encoded by SLC7A6 or SLC7A5.
- methionine [cytosol] + Na+ [extracellular] + valine [extracellular] -> methionine [extracellular] + Na+ [cytosol] + valine [cytosol]. HMR_5771, encoded by SLC7A6.
- methionine [extracellular] + Na+ [extracellular] + threonine [cytosol] -> methionine [cytosol] + Na+ [cytosol] + threonine [extracellular]. HMR_5659, encoded by SLC7A6 or SLC7A5.
- methionine [cytosol] + Na+ [extracellular] + threonine [extracellular] -> methionine [extracellular] + Na+ [cytosol] + threonine [cytosol]. HMR_5786, encoded by SLC7A6.
- chloride [extracellular] + methionine [extracellular] + 2 Na+ [extracellular] -> chloride [cytosol] + methionine [cytosol] + 2 Na+ [cytosol]. HMR_9597, encoded by ENSG00000087916 or SLC6A9.
- methionine [cytosol] + ornithine [extracellular] -> methionine [extracellular] + ornithine [cytosol]. HMR_5943, encoded by SLC7A9 or SLC7A6 or SLC3A1.
- Na+ [extracellular] + ornithine [cytosol] + tryptophan [extracellular] -> Na+ [cytosol] + ornithine [extracellular] + tryptophan [cytosol]. HMR_5854, encoded by SLC7A6.
- ornithine [extracellular] + tryptophan [cytosol] -> ornithine [cytosol] + tryptophan [extracellular]. HMR_5944, encoded by SLC7A9 or SLC7A6 or SLC3A1.
- Na+ [extracellular] + ornithine [cytosol] + phenylalanine [extracellular] -> Na+ [cytosol] + ornithine [extracellular] + phenylalanine [cytosol]. HMR_5859, encoded by SLC7A6.
- ornithine [extracellular] + phenylalanine [cytosol] -> ornithine [cytosol] + phenylalanine [extracellular]. HMR_5945, encoded by SLC7A9 or SLC7A6 or SLC3A1.
- Na+ [extracellular] + ornithine [cytosol] + tyrosine [extracellular] -> Na+ [cytosol] + ornithine [extracellular] + tyrosine [cytosol]. HMR_5864, encoded by SLC7A6.
- ornithine [extracellular] + tyrosine [cytosol] -> ornithine [cytosol] + tyrosine [extracellular]. HMR_5946, encoded by SLC7A9 or SLC7A6 or SLC3A1.
- leucine [extracellular] + Na+ [extracellular] + ornithine [cytosol] -> leucine [cytosol] + Na+ [cytosol] + ornithine [extracellular]. HMR_5874, encoded by SLC7A6.
- leucine [cytosol] + lysine [extracellular] -> leucine [extracellular] + lysine [cytosol]. HMR_5916, encoded by SLC7A9 or SLC7A6 or SLC3A1.
- chloride [extracellular] + leucine [extracellular] + 2 Na+ [extracellular] -> chloride [cytosol] + leucine [cytosol] + 2 Na+ [cytosol]. HMR_9595, encoded by ENSG00000087916 or SLC6A9.
- leucine [cytosol] + ornithine [extracellular] -> leucine [extracellular] + ornithine [cytosol]. HMR_5948, encoded by SLC7A9 or SLC7A6 or SLC3A1.
- Na+ [extracellular] + ornithine [cytosol] + proline [extracellular] -> Na+ [cytosol] + ornithine [extracellular] + proline [cytosol]. HMR_5879, encoded by SLC7A6.
- ornithine [extracellular] + proline [cytosol] -> ornithine [cytosol] + proline [extracellular]. HMR_5949, encoded by SLC7A9 or SLC7A6 or SLC3A1.
- Na+ [extracellular] + ornithine [cytosol] + valine [extracellular] -> Na+ [cytosol] + ornithine [extracellular] + valine [cytosol]. HMR_5889, encoded by SLC7A6.
- ornithine [extracellular] + valine [cytosol] -> ornithine [cytosol] + valine [extracellular]. HMR_5951, encoded by SLC7A9 or SLC7A6 or SLC3A1.
- Na+ [extracellular] + ornithine [cytosol] + threonine [extracellular] -> Na+ [cytosol] + ornithine [extracellular] + threonine [cytosol]. HMR_5894, encoded by SLC7A6.
- ornithine [extracellular] + threonine [cytosol] -> ornithine [cytosol] + threonine [extracellular]. HMR_5952, encoded by SLC7A9 or SLC7A6 or SLC3A1.
- threonine [extracellular] -> threonine [cytosol]. HMR_5091, encoded by SLC7A2 or SLC7A8 or SLC7A5 or SLC36A1 or SLC7A10 or SLC7A1 or SLC43A1 or SLC7A7 or SLC7A3 or SLC43A2 or SLC3A2.
- serine [cytosol] + threonine [extracellular] <-> serine [extracellular] + threonine [cytosol]. HMR_5509, encoded by SLC7A5.
- serine [extracellular] -> serine [cytosol]. HMR_5079, encoded by SLC7A2 or SLC7A8 or SLC7A5 or SLC36A1 or SLC7A10 or SLC7A1 or SLC43A1 or SLC7A7 or SLC7A3 or SLC43A2 or SLC3A2.
- serine [cytosol] + tryptophan [extracellular] <-> serine [extracellular] + tryptophan [cytosol]. HMR_5501, encoded by SLC7A5.
- phenylalanine [cytosol] + serine [extracellular] <-> phenylalanine [extracellular] + serine [cytosol]. HMR_5502, encoded by SLC7A5.
- phenylalanine [cytosol] <-> phenylalanine [extracellular]. HMR_5082, encoded by SLC7A2 or SLC7A8 or SLC7A5 or SLC16A10 or SLC36A1 or SLC7A1 or SLC43A1 or SLC7A7 or SLC7A3 or SLC43A2 or SLC3A2.
- Na+ [extracellular] + phenylalanine [extracellular] -> Na+ [cytosol] + phenylalanine [cytosol]. HMR_5319, encoded by SLC7A2 or ENSG00000087916 or SLC38A1 or SLC38A2 or SLC38A4 or SLC7A1 or SLC7A3 or SLC6A19.
- phenylalanine [cytosol] + tryptophan [extracellular] <-> phenylalanine [extracellular] + tryptophan [cytosol]. HMR_5523, encoded by SLC7A5.
- phenylalanine [cytosol] + tyrosine [extracellular] <-> phenylalanine [extracellular] + tyrosine [cytosol]. HMR_5533, encoded by SLC7A5 or ABCA1.
- phenylalanine [cytosol] + proline [extracellular] <-> phenylalanine [extracellular] + proline [cytosol]. HMR_5536, encoded by SLC7A5 or ABCA1.
- phenylalanine [cytosol] + valine [extracellular] <-> phenylalanine [extracellular] + valine [cytosol]. HMR_5538, encoded by SLC7A5 or ABCA1.
- phenylalanine [cytosol] + threonine [extracellular] <-> phenylalanine [extracellular] + threonine [cytosol]. HMR_5539, encoded by SLC7A5 or ABCA1.
- Na+ [extracellular] + phenylalanine [extracellular] + serine [cytosol] -> Na+ [cytosol] + phenylalanine [cytosol] + serine [extracellular]. HMR_5680, encoded by SLC7A6.
- Na+ [extracellular] + phenylalanine [cytosol] + serine [extracellular] -> Na+ [cytosol] + phenylalanine [extracellular] + serine [cytosol]. HMR_5637, encoded by SLC7A6 or SLC7A5.
- Na+ [extracellular] + phenylalanine [extracellular] + tryptophan [cytosol] -> Na+ [cytosol] + phenylalanine [cytosol] + tryptophan [extracellular]. HMR_5682, encoded by SLC7A6.
- Na+ [extracellular] + phenylalanine [cytosol] + tryptophan [extracellular] -> Na+ [cytosol] + phenylalanine [extracellular] + tryptophan [cytosol]. HMR_5667, encoded by SLC7A6 or SLC7A5.
- Na+ [extracellular] + phenylalanine [extracellular] + tyrosine [cytosol] -> Na+ [cytosol] + phenylalanine [cytosol] + tyrosine [extracellular]. HMR_5683, encoded by SLC7A6.
- Na+ [extracellular] + phenylalanine [cytosol] + tyrosine [extracellular] -> Na+ [cytosol] + phenylalanine [extracellular] + tyrosine [cytosol]. HMR_5698, encoded by SLC7A6.
- Na+ [extracellular] + phenylalanine [extracellular] + proline [cytosol] -> Na+ [cytosol] + phenylalanine [cytosol] + proline [extracellular]. HMR_5686, encoded by SLC7A6.
- Na+ [extracellular] + phenylalanine [cytosol] + proline [extracellular] -> Na+ [cytosol] + phenylalanine [extracellular] + proline [cytosol]. HMR_5743, encoded by SLC7A6.
- Na+ [extracellular] + phenylalanine [extracellular] + valine [cytosol] -> Na+ [cytosol] + phenylalanine [cytosol] + valine [extracellular]. HMR_5688, encoded by SLC7A6.
- Na+ [extracellular] + phenylalanine [cytosol] + valine [extracellular] -> Na+ [cytosol] + phenylalanine [extracellular] + valine [cytosol]. HMR_5773, encoded by SLC7A6.
- Na+ [extracellular] + phenylalanine [extracellular] + threonine [cytosol] -> Na+ [cytosol] + phenylalanine [cytosol] + threonine [extracellular]. HMR_5689, encoded by SLC7A6.
- Na+ [extracellular] + phenylalanine [cytosol] + threonine [extracellular] -> Na+ [cytosol] + phenylalanine [extracellular] + threonine [cytosol]. HMR_5788, encoded by SLC7A6.
- threonine [cytosol] + tryptophan [extracellular] <-> threonine [extracellular] + tryptophan [cytosol]. HMR_5530, encoded by SLC7A5 or ABCA1.
- Na+ [extracellular] + threonine [extracellular] -> Na+ [cytosol] + threonine [cytosol]. HMR_5326, encoded by SLC6A15 or ENSG00000087916 or SLC38A1 or SLC38A2 or SLC38A4.
- threonine [cytosol] + tyrosine [extracellular] <-> threonine [extracellular] + tyrosine [cytosol]. HMR_5547, encoded by SLC7A5 or SLC4A5.
- proline [cytosol] + threonine [extracellular] <-> proline [extracellular] + threonine [cytosol]. HMR_5565, encoded by SLC7A5.
- Na+ [extracellular] + proline [extracellular] -> Na+ [cytosol] + proline [cytosol]. HMR_5322, encoded by SLC6A7 or SLC6A15 or SLC38A1 or SLC38A2 or SLC38A4 or SLC6A20.
- proline [cytosol] -> proline [extracellular]. HMR_5087, encoded by SLC7A2 or SLC7A8 or SLC7A5 or SLC36A1 or SLC7A1 or SLC43A1 or SLC7A7 or SLC7A3 or SLC43A2.
- proline [cytosol] + serine [extracellular] <-> proline [extracellular] + serine [cytosol]. HMR_5506, encoded by SLC7A5.
- proline [cytosol] + tryptophan [extracellular] <-> proline [extracellular] + tryptophan [cytosol]. HMR_5527, encoded by SLC7A5 or ABCA1.
- proline [cytosol] + tyrosine [extracellular] <-> proline [extracellular] + tyrosine [cytosol]. HMR_5544, encoded by SLC7A5.
- proline [cytosol] + valine [extracellular] <-> proline [extracellular] + valine [cytosol]. HMR_5564, encoded by SLC7A5.
- Na+ [extracellular] + proline [extracellular] + serine [cytosol] -> Na+ [cytosol] + proline [cytosol] + serine [extracellular]. HMR_5740, encoded by SLC7A6.
- Na+ [extracellular] + proline [cytosol] + serine [extracellular] -> Na+ [cytosol] + proline [extracellular] + serine [cytosol]. HMR_5641, encoded by SLC7A6 or SLC7A5.
- Na+ [extracellular] + proline [extracellular] + tryptophan [cytosol] -> Na+ [cytosol] + proline [cytosol] + tryptophan [extracellular]. HMR_5742, encoded by SLC7A6.
- Na+ [extracellular] + proline [cytosol] + tryptophan [extracellular] -> Na+ [cytosol] + proline [extracellular] + tryptophan [cytosol]. HMR_5671, encoded by SLC7A6 or SLC7A5.
- Na+ [extracellular] + proline [extracellular] + tyrosine [cytosol] -> Na+ [cytosol] + proline [cytosol] + tyrosine [extracellular]. HMR_5744, encoded by SLC7A6.
- Na+ [extracellular] + proline [cytosol] + tyrosine [extracellular] -> Na+ [cytosol] + proline [extracellular] + tyrosine [cytosol]. HMR_5701, encoded by SLC7A6.
- Na+ [extracellular] + proline [extracellular] + valine [cytosol] -> Na+ [cytosol] + proline [cytosol] + valine [extracellular]. HMR_5748, encoded by SLC7A6.
- Na+ [extracellular] + proline [cytosol] + valine [extracellular] -> Na+ [cytosol] + proline [extracellular] + valine [cytosol]. HMR_5777, encoded by SLC7A6.
- Na+ [extracellular] + proline [extracellular] + threonine [cytosol] -> Na+ [cytosol] + proline [cytosol] + threonine [extracellular]. HMR_5749, encoded by SLC7A6.
- Na+ [extracellular] + proline [cytosol] + threonine [extracellular] -> Na+ [cytosol] + proline [extracellular] + threonine [cytosol]. HMR_5792, encoded by SLC7A6.
- lysine [cytosol] + Na+ [extracellular] + proline [extracellular] -> lysine [extracellular] + Na+ [cytosol] + proline [cytosol]. HMR_5877, encoded by SLC7A6.
- lysine [extracellular] + proline [cytosol] -> lysine [cytosol] + proline [extracellular]. HMR_5917, encoded by SLC7A9 or SLC7A6 or SLC3A1.
- lysine [cytosol] + Na+ [extracellular] + valine [extracellular] -> lysine [extracellular] + Na+ [cytosol] + valine [cytosol]. HMR_5887, encoded by SLC7A6.
- lysine [extracellular] + valine [cytosol] -> lysine [cytosol] + valine [extracellular]. HMR_5919, encoded by SLC7A9 or SLC7A6 or SLC3A1.
- lysine [cytosol] + Na+ [extracellular] + threonine [extracellular] -> lysine [extracellular] + Na+ [cytosol] + threonine [cytosol]. HMR_5892, encoded by SLC7A6.
- lysine [extracellular] + threonine [cytosol] -> lysine [cytosol] + threonine [extracellular]. HMR_5920, encoded by SLC7A9 or SLC7A6 or SLC3A1.
- threonine [cytosol] + valine [extracellular] <-> threonine [extracellular] + valine [cytosol]. HMR_5572, encoded by SLC7A5.
- Na+ [extracellular] + serine [cytosol] + threonine [extracellular] -> Na+ [cytosol] + serine [extracellular] + threonine [cytosol]. HMR_5785, encoded by SLC7A6 or SLC1A5 or SLC1A4.
- serine [cytosol] + tyrosine [extracellular] <-> serine [extracellular] + tyrosine [cytosol]. HMR_5503, encoded by SLC7A5.
- serine [cytosol] + valine [extracellular] <-> serine [extracellular] + valine [cytosol]. HMR_5508, encoded by SLC7A5.
- Na+ [extracellular] + serine [extracellular] + tryptophan [cytosol] -> Na+ [cytosol] + serine [cytosol] + tryptophan [extracellular]. HMR_5636, encoded by SLC7A6 or SLC7A5.
- Na+ [extracellular] + serine [cytosol] + tryptophan [extracellular] -> Na+ [cytosol] + serine [extracellular] + tryptophan [cytosol]. HMR_5665, encoded by SLC7A6 or SLC7A5.
- Na+ [extracellular] + serine [extracellular] + tyrosine [cytosol] -> Na+ [cytosol] + serine [cytosol] + tyrosine [extracellular]. HMR_5638, encoded by SLC7A6 or SLC7A5.
- Na+ [extracellular] + serine [cytosol] + tyrosine [extracellular] -> Na+ [cytosol] + serine [extracellular] + tyrosine [cytosol]. HMR_5695, encoded by SLC7A6.
- Na+ [extracellular] + serine [extracellular] + valine [cytosol] -> Na+ [cytosol] + serine [cytosol] + valine [extracellular]. HMR_5643, encoded by SLC7A6 or SLC7A5.
- Na+ [extracellular] + serine [cytosol] + valine [extracellular] -> Na+ [cytosol] + serine [extracellular] + valine [cytosol]. HMR_5770, encoded by SLC7A6.
- Na+ [extracellular] + serine [extracellular] + threonine [cytosol] -> Na+ [cytosol] + serine [cytosol] + threonine [extracellular]. HMR_5644, encoded by SLC7A6 or SLC1A5 or SLC1A4.
- cystine [extracellular] + serine [cytosol] -> cystine [cytosol] + serine [extracellular]. HMR_8687, encoded by SLC7A9 or SLC7A6 or SLC3A1.
- H+ [extracellular] + serine [extracellular] -> H+ [cytosol] + serine [cytosol]. HMR_6374, encoded by SLC36A1 or SLC36A4 or SLC36A3 or SLC36A2.
- Na+ [extracellular] + serine [extracellular] -> Na+ [cytosol] + serine [cytosol]. HMR_6375, encoded by SLC6A15 or ENSG00000087916 or SLC38A1 or SLC38A2 or SLC38A4 or SLC6A19.
- H+ [cytosol] + Na+ [extracellular] + serine [extracellular] -> H+ [extracellular] + Na+ [cytosol] + serine [cytosol]. HMR_6381, encoded by SLC38A5 or ENSG00000087916 or SLC38A1 or SLC38A2 or SLC38A4.
- H+ [cytosol] + 2 Na+ [extracellular] + serine [extracellular] -> H+ [extracellular] + 2 Na+ [cytosol] + serine [cytosol]. HMR_8735, encoded by SLC38A5.
- chloride [extracellular] + 2 Na+ [extracellular] + serine [extracellular] -> chloride [cytosol] + 2 Na+ [cytosol] + serine [cytosol]. HMR_9600, encoded by ENSG00000087916 or SLC6A9.
- Na+ [extracellular] + threonine [extracellular] + tryptophan [cytosol] -> Na+ [cytosol] + threonine [cytosol] + tryptophan [extracellular]. HMR_5787, encoded by SLC7A6.
- Na+ [extracellular] + threonine [cytosol] + tryptophan [extracellular] -> Na+ [cytosol] + threonine [extracellular] + tryptophan [cytosol]. HMR_5674, encoded by SLC7A6 or SLC7A5.
- Na+ [extracellular] + threonine [extracellular] + tyrosine [cytosol] -> Na+ [cytosol] + threonine [cytosol] + tyrosine [extracellular]. HMR_5789, encoded by SLC7A6.
- Na+ [extracellular] + threonine [cytosol] + tyrosine [extracellular] -> Na+ [cytosol] + threonine [extracellular] + tyrosine [cytosol]. HMR_5704, encoded by SLC7A6.
- Na+ [extracellular] + threonine [extracellular] + valine [cytosol] -> Na+ [cytosol] + threonine [cytosol] + valine [extracellular]. HMR_5794, encoded by SLC7A6.
- Na+ [extracellular] + threonine [cytosol] + valine [extracellular] -> Na+ [cytosol] + threonine [extracellular] + valine [cytosol]. HMR_5779, encoded by SLC7A6.
- valine [cytosol] <-> valine [extracellular]. HMR_5089, encoded by SLC7A2 or SLC7A8 or SLC7A5 or SLC36A1 or SLC7A1 or SLC43A1 or SLC7A7 or SLC7A3 or SLC43A2 or SLC3A2.
- Na+ [extracellular] + valine [extracellular] -> Na+ [cytosol] + valine [cytosol]. HMR_5314, encoded by SLC6A15 or ENSG00000087916 or SLC6A19.